Cardiolipin Biosynthesis CL(8:0/i-13:0/16:0/i-20:0) (SMP0432508)

Organism: Mus musculus
Category: Metabolite Pathway / Metabolic

Summary:
Cardiolipin (CL) is an important component of the inner mitochondrial membrane where it constitutes about 20% of the total lipid composition. It is essential for the optimal function of numerous enzymes that are involved in mitochondrial energy metabolism (Wikipedia). Cardiolipin biosynthesis occurs mainly in the mitochondria, but there also exists an alternative synthesis route for CDP-diacylglycerol that takes place in the endoplasmic reticulum. This second route may supplement this pathway. All membrane-localized enzymes are coloured dark green in the image. First, dihydroxyacetone phosphate (or glycerone phosphate) from glycolysis is used by the cytosolic enzyme glycerol-3-phosphate dehydrogenase [NAD(+)] to synthesize sn-glycerol 3-phosphate. Second, the mitochondrial outer membrane enzyme glycerol-3-phosphate acyltransferase esterifies an acyl-group to the sn-1 position of sn-glycerol 3-phosphate to form 1-acyl-sn-glycerol 3-phosphate (lysophosphatidic acid or LPA). Third, the enzyme 1-acyl-sn-glycerol-3-phosphate acyltransferase converts LPA into phosphatidic acid (PA or 1,2-diacyl-sn-glycerol 3-phosphate) by esterifying an acyl-group to the sn-2 position of the glycerol backbone. PA is then transferred to the inner mitochondrial membrane to continue cardiolipin synthesis. Fourth, magnesium-dependent phosphatidate cytidylyltransferase catalyzes the conversion of PA into CDP-diacylglycerol. Fifth, CDP-diacylglycerol--glycerol-3-phosphate 3-phosphatidyltransferase synthesizes phosphatidylglycerophosphate (PGP). Sixth, phosphatidylglycerophosphatase and protein-tyrosine phosphatase dephosphorylates PGP to form phosphatidylglycerol (PG). Last, cardiolipin synthase catalyzes the synthesis of cardiolipin by transferring a phosphatidyl group from a second CDP-diacylglycerol to PG. It requires a divalent metal cation cofactor.

Proteins:
Glycerol-3-phosphate dehydrogenase [NAD(+)], cytoplasmic (Gpd1, P13707); Glycerol-3-phosphate dehydrogenase [NAD(+)], cytoplasmic (Gpd1, Q5DTS5); 1-Acyl-sn-glycerol-3-phosphate acyltransferase epsilon (Agpat5, Q9D1E8); 1-acyl-sn-glycerol-3-phosphate acyltransferase epsilon (Agpat5, Q8CGN6); Phosphatidate cytidylyltransferase 2 (Cds2, Q99L43); Phosphatidate cytidylyltransferase 2 (Cds2, Q6NSU1); CDP-diacylglycerol--glycerol-3-phosphate 3-phosphatidyltransferase, mitochondrial (Pgs1, Q8BHF7); CDP-diacylglycerol--glycerol-3-phosphate 3-phosphatidyltransferase, mitochondrial (Pgs1, Q8R4R7); Phosphatidylglycerophosphatase and protein-tyrosine phosphatase 1 (Ptpmt1, Q66GT5); Phosphatidylglycerophosphatase and protein-tyrosine phosphatase 1 (Ptpmt1, Q9D622); Glycerol-3-phosphate acyltransferase; Cardiolipin synthase

Genes in the diagram:
Gpam, Crls1

Metabolites:
Coenzyme A; Cytidine monophosphate; Cytidine triphosphate; Dihydroxyacetone phosphate; Glycerol 3-phosphate; Hydrogen Ion; Isotridecanoyl-CoA; LysoPA(8:0/0:0); NAD; NADH; Octanoyl-CoA; PA(8:0/i-13:0); PG(16:0/16:0); Phosphate; Pyrophosphate; Water

Reactions among these elements:
1. Dihydroxyacetone phosphate + NADH => Glycerol 3-phosphate + NAD; enzyme: Glycerol-3-phosphate dehydrogenase [NAD(+)], cytoplasmic (Gpd1)
2. Octanoyl-CoA + Glycerol 3-phosphate => Coenzyme A + LysoPA(8:0/0:0); enzyme: Glycerol-3-phosphate acyltransferase (Gpam)
3. LysoPA(8:0/0:0) + Isotridecanoyl-CoA => Coenzyme A + PA(8:0/i-13:0); enzyme: 1-Acyl-sn-glycerol-3-phosphate acyltransferase epsilon

References:
PMID 3027100, PMID 3755721, PMID 3015943, PMID 1721057, PMID 16682971, PMID 16141072